Cardiolipin Biosynthesis CL(10:0/10:0/a-17:0/19:0) (SMP0175639, PW177331)

Organism: Homo sapiens
Category: Metabolic

Summary:
Cardiolipin (CL) is an important component of the inner mitochondrial membrane where it constitutes about 20% of the total lipid composition. It is essential for the optimal function of numerous enzymes that are involved in mitochondrial energy metabolism (Wikipedia). Cardiolipin biosynthesis occurs mainly in the mitochondria, but there also exists an alternative synthesis route for CDP-diacylglycerol that takes place in the endoplasmic reticulum. This second route may supplement this pathway. All membrane-localized enzymes are coloured dark green in the image. First, dihydroxyacetone phosphate (or glycerone phosphate) from glycolysis is used by the cytosolic enzyme glycerol-3-phosphate dehydrogenase [NAD(+)] to synthesize sn-glycerol 3-phosphate. Second, the mitochondrial outer membrane enzyme glycerol-3-phosphate acyltransferase esterifies an acyl-group to the sn-1 position of sn-glycerol 3-phosphate to form 1-acyl-sn-glycerol 3-phosphate (lysophosphatidic acid or LPA). Third, the enzyme 1-acyl-sn-glycerol-3-phosphate acyltransferase converts LPA into phosphatidic acid (PA or 1,2-diacyl-sn-glycerol 3-phosphate) by esterifying an acyl-group to the sn-2 position of the glycerol backbone. PA is then transferred to the inner mitochondrial membrane to continue cardiolipin synthesis. Fourth, magnesium-dependent phosphatidate cytidylyltransferase catalyzes the conversion of PA into CDP-diacylglycerol. Fifth, CDP-diacylglycerol--glycerol-3-phosphate 3-phosphatidyltransferase synthesizes phosphatidylglycerophosphate (PGP). Sixth, phosphatidylglycerophosphatase and protein-tyrosine phosphatase dephosphorylates PGP to form phosphatidylglycerol (PG). Last, cardiolipin synthase catalyzes the synthesis of cardiolipin by transferring a phosphatidyl group from a second CDP-diacylglycerol to PG. It requires a divalent metal cation cofactor.

References:
PMID 16678169, PMID 21173190, PMID 22409430, PMID 18238778, PMID 16460752, PMID 24549054, PMID 7772607, PMID 14702039, PMID 17974005